Cardiolipin Biosynthesis CL(i-12:0/13:0/15:0/i-15:0) (SMP0669453)

Organism: Rattus norvegicus
Category: Metabolite Pathway / Metabolic
Propagated by homology from SMP0227915

Summary:
Cardiolipin (CL) is an important component of the inner mitochondrial membrane where it constitutes about 20% of the total lipid composition. It is essential for the optimal function of numerous enzymes that are involved in mitochondrial energy metabolism (Wikipedia). Cardiolipin biosynthesis occurs mainly in the mitochondria, but there also exists an alternative synthesis route for CDP-diacylglycerol that takes place in the endoplasmic reticulum. This second route may supplement this pathway. All membrane-localized enzymes are coloured dark green in the image. First, dihydroxyacetone phosphate (or glycerone phosphate) from glycolysis is used by the cytosolic enzyme glycerol-3-phosphate dehydrogenase [NAD(+)] to synthesize sn-glycerol 3-phosphate. Second, the mitochondrial outer membrane enzyme glycerol-3-phosphate acyltransferase esterifies an acyl-group to the sn-1 position of sn-glycerol 3-phosphate to form 1-acyl-sn-glycerol 3-phosphate (lysophosphatidic acid or LPA). Third, the enzyme 1-acyl-sn-glycerol-3-phosphate acyltransferase converts LPA into phosphatidic acid (PA or 1,2-diacyl-sn-glycerol 3-phosphate) by esterifying an acyl-group to the sn-2 position of the glycerol backbone. PA is then transferred to the inner mitochondrial membrane to continue cardiolipin synthesis. Fourth, magnesium-dependent phosphatidate cytidylyltransferase catalyzes the conversion of PA into CDP-diacylglycerol. Fifth, CDP-diacylglycerol--glycerol-3-phosphate 3-phosphatidyltransferase synthesizes phosphatidylglycerophosphate (PGP). Sixth, phosphatidylglycerophosphatase and protein-tyrosine phosphatase dephosphorylates PGP to form phosphatidylglycerol (PG). Last, cardiolipin synthase catalyzes the synthesis of cardiolipin by transferring a phosphatidyl group from a second CDP-diacylglycerol to PG. It requires a divalent metal cation cofactor.

References:
PMID 15057822, PMID 22673903, PMID 15489334, PMID 15632090